Thiamine metabolism in an organism or community that the file does not name
Subsystem of Sphingomonas_sp_MAG_02_testmultiplegenomes (TheMEMOLab/SalmonMicrobialGenomeAtlas_SMGA), a genome-scale metabolic model of an organism or community that the file does not name. It holds 7 reactions and 5 genes.

- 5-amino-1-(5-phospho-D-ribosyl)imidazole + H2O + NAD+ -> 4-Amino-2-methyl-5-phosphomethylpyrimidine + 2 Formate + 3 H+ + NADH in the cytosol. 4-amino-2-methyl-5-phosphomethylpyrimidine synthetase, encoded by Sphingomonas_sp._MAG_02__testmultiplegenomes.RAST.CDS.1917.
- 4-Amino-2-methyl-5-phosphomethylpyrimidine + ATP -> 2-Methyl-4-amino-5-hydroxymethylpyrimidine diphosphate + ADP in the cytosol. phosphomethylpyrimidine kinase (EC 2.7.4.7), encoded by Sphingomonas_sp._MAG_02__testmultiplegenomes.RAST.CDS.876.
- 2-Methyl-4-amino-5-hydroxymethylpyrimidine diphosphate + 4-Methyl-5-(2-phosphoethyl)-thiazole + H+ -> Diphosphate + Thiamin monophosphate in the cytosol. thiamine-phosphate diphosphorylase (EC 2.5.1.3), encoded by Sphingomonas_sp._MAG_02__testmultiplegenomes.RAST.CDS.546.
- ATP + Thiamin monophosphate -> ADP + Thiamine diphosphate in the cytosol. thiamine-phosphate kinase (EC 2.7.4.16), encoded by Sphingomonas_sp._MAG_02__testmultiplegenomes.RAST.CDS.1300.
- 5-amino-1-(5-phospho-D-ribosyl)imidazole + S-Adenosyl-L-methionine -> 4-Amino-2-methyl-5-phosphomethylpyrimidine + carbon monoxide + 5-Deoxyadenosine + Formate + 2 H+ + L-methionine in the cytosol. 4-amino-2-methyl-5-phosphomethylpyrimidine synthetase, encoded by Sphingomonas_sp._MAG_02__testmultiplegenomes.RAST.CDS.1917 or Sphingomonas_sp._MAG_02__testmultiplegenomes.RAST.CDS.598.
- 4-Amino-5-hydroxymethyl-2-methylpyrimidine + ATP -> 4-Amino-2-methyl-5-phosphomethylpyrimidine + ADP + H+ in the cytosol. hydroxymethylpyrimidine kinase (ATP) (EC 2.7.1.49), encoded by Sphingomonas_sp._MAG_02__testmultiplegenomes.RAST.CDS.876.
- ATP + Thiamin -> AMP + H+ + Thiamine diphosphate in the cytosol. Thiamin Pyrophosphokinase (Ec 2.7.6.2), no gene assigned.